One subsystem of 2676752.3 (emmamglass/bacterialvaginosis_interactions), a genome-scale metabolic model of Bifidobacteriaceae bacterium NR044: 4 reactions and 11 genes.
The model file names no subsystems; reactions are grouped by the subsystem or pathway that their identifiers have in BiGG, VMH, KEGG or MetaCyc, so a group may be only a fragment of its pathway.
The model names genes by KEGG entries, such as gva:HMPREF0424_0934. These are probably homologs, not this organism's own genes.

reaction | equation | compartment | EC | gene rule | PMID
5-methyltetrahydropteroyltri-L-glutamate:L-selenohomocysteine Se-methyltransferase | Selenohomocysteine + 5-Methyltetrahydropteroyltri-L-glutamate <-> Selenomethionine + Tetrahydropteroyltri-L-glutamate | cytosol | 2.1.1.13, 2.1.1.14 | gva:HMPREF0424_0934 or daa:AKL17_2636 | -
ATP:selenate adenylyltransferase | Selenate + ATP <-> PPi + Adenylylselenate | cytosol | 2.7.7.4 | rpd:RPD_1153 or abq:ABAZ39_06030 or gak:X907_0578 or pmob:HG718_01310 or rpe:RPE_1761 | -
Hydrogen selenide:NADP+ oxidoreductase | Selenite + 3 NADPH + 4 H+ <-> 3 H2O + 3 NADP + Selenide | cytosol | 1.8.1.-, 1.8.1.9 | gva:HMPREF0424_0054 or mter:4434518_02166 or fll:EI427_00450 or sfu:Sfum_3874 | -
methaneselenol:NADP+ oxidoreductase | Methylselenic acid + 2 NADPH + 3 H+ <-> Methaneselenol + 2 H2O + 2 NADP | cytosol | 1.8.1.9 | gva:HMPREF0424_0054 or mter:4434518_02166 or fll:EI427_00450 or sfu:Sfum_3874 | -

Subsystem: Selenocompound metabolism